Acarbose and validamycin biosynthesis - Klebsiella pneumoniae subsp. pneumoniae KPNIH27
KEGG pathway kpz00525
Organism: Klebsiella pneumoniae subsp. pneumoniae KPNIH27 (Prokaryotes > Bacteria > Enterobacteria > Klebsiella)
Genes are placed on KEGG's reference pathway by orthology. The organism may not use every step.
Only part of this genome's gene assignments is listed here.
Class: Metabolism > Biosynthesis of other secondary metabolites

## Reactions
- D-Glucose 1-phosphate => dTDP-glucose. dTTP + D-Glucose 1-phosphate <=> Diphosphate + dTDP-glucose (R02328, EC 2.7.7.24). Catalysed by glucose-1-phosphate thymidylyltransferase: KPNIH27_00745.
- dTDP-glucose => dTDP-4-oxo-6-deoxy-D-glucose. dTDP-glucose <=> dTDP-4-oxo-6-deoxy-D-glucose + H2O (R06513, EC 4.2.1.46). Catalysed by dTDP-glucose 4,6-dehydratase: KPNIH27_00740.
